Roseibacterium-elongatum (paromita98/RECONSTRUCTION-OF-GENOME-SCALE-METABOLIC-MODEL): PWY-8279
Organism: Roseicyclus elongatus
87 reactions and 11 genes.

1. Butanoate:CoA ligase (AMP-forming), EC 6.2.1.3
   ATP + CoA + Butyrate => PPi + H+ + AMP + Butyryl-CoA  (cytosol)
   Genes: NZ_CP004372_1_176448_174988

2. Palmitate:CoA ligase (AMP-forming), EC 6.2.1.3
   ATP + CoA + Palmitate => PPi + H+ + AMP + Palmitoyl-CoA  (cytosol)
   Genes: NZ_CP004372_1_176448_174988

3. FACOAL140(ISO), EC 6.2.1.3
   ATP + CoA + fa1 => PPi + AMP + fa1coa  (cytosol)
   Genes: NZ_CP004372_1_176448_174988

4. FACOAL150(anteiso), EC 6.2.1.3
   ATP + CoA + fa4 => PPi + AMP + fa4coa  (cytosol)
   Genes: NZ_CP004372_1_176448_174988

5. FACOAL150(ISO), EC 6.2.1.3
   ATP + CoA + fa3 => PPi + AMP + fa3coa  (cytosol)
   Genes: NZ_CP004372_1_176448_174988

6. FACOAL160(ISO), EC 6.2.1.3
   ATP + CoA + fa6 => PPi + AMP + fa6coa  (cytosol)
   Genes: NZ_CP004372_1_176448_174988

7. FACOAL170(anteiso), EC 6.2.1.3
   ATP + CoA + fa12 => PPi + AMP + fa12coa  (cytosol)
   Genes: NZ_CP004372_1_176448_174988

8. FACOAL170(ISO), EC 6.2.1.3
   ATP + CoA + fa11 => PPi + AMP + fa11coa  (cytosol)
   Genes: NZ_CP004372_1_176448_174988

9. (3R)-3-Hydroxybutanoyl-[acyl-carrier-protein] hydro-lyase, EC 4.2.1.59, 4.2.1.58, 4.2.1.60, 4.2.1.61
   (R)-3-Hydroxybutanoyl-[acyl-carrier protein] => H2O + But-2-enoyl-[acyl-carrier protein]  (cytosol)

10. 3-hydroxyacyl-[acyl-carrier-protein] dehydratase (n-C4:0), EC 4.2.1.59, 4.2.1.58, 4.2.1.60, 4.2.1.61
   (R)-3-Hydroxyacyl-[acyl-carrier protein] <=> H2O + But-2-enoyl-[acyl-carrier protein]  (cytosol)

11. (3R)-3-Hydroxybutanoyl-[acyl-carrier-protein] hydro-lyase, EC 2.3.1.86
   D-3-Hydroxyhexanoyl-[acp] <=> H2O + (2E)-Hexenoyl-[acp]  (cytosol)
   Genes: NZ_CP004372_1_564918_566282 or NZ_CP004372_1_686405_685023

12. Hexanoyl-[acyl-carrier protein]:oxoacyl- and enoyl-reducing and thioester-hydrolysing), EC 2.3.1.86, 2.3.1.85
   H+ + NADPH + (2E)-Hexenoyl-[acp] => NADP + Hexanoyl-ACP  (cytosol)
   Genes: NZ_CP004372_1_2574531_2573767 or NZ_CP004372_1_564918_566282 or NZ_CP004372_1_686405_685023

13. hexanoyl-[acyl-carrier protein]:malonyl-[acyl-carrier-protein] C-acyltransferase (decarboxylating), EC 2.3.1.179, 2.3.1.41
   H+ + Hexanoyl-ACP + Malonyl-acyl-carrierprotein- => CO2 + 3-oxooctanoyl-acp + ACP  (cytosol)
   Genes: NZ_CP004372_1_2315392_2316636 or NZ_CP004372_1_2337921_2339135 or NZ_CP004372_1_2444544_2443573 or NZ_CP004372_1_2865011_2863818 or NZ_CP004372_1_564918_566282 or NZ_CP004372_1_686405_685023

14. (3R)-3-Hydroxyoctanoyl-[acyl-carrier-protein]:NADP+ oxidoreductase, EC 1.1.1.100
   NADP + (R)-3-Hydroxyoctanoyl-[acyl-carrier protein] <=> H+ + NADPH + 3-oxooctanoyl-acp  (cytosol)
   Genes: NZ_CP004372_1_2314027_2314761 or NZ_CP004372_1_564918_566282 or NZ_CP004372_1_686405_685023

15. (3R)-3-Hydroxypalmitoyl-[acyl-carrier-protein] hydro-lyase, EC 2.3.1.86
   R-3-hydroxypalmitoyl-acyl-carrierprotein- <=> H2O + (2E)-Hexadecenoyl-[acp]  (cytosol)
   Genes: NZ_CP004372_1_564918_566282 or NZ_CP004372_1_686405_685023

16. trans hexadecenoyl-[acp] reductase (NADPH, B-specific), EC 1.3.1.10, 1.3.1.104, 1.3.1.39
   H+ + NADPH + (2E)-Hexadecenoyl-[acp] <=> NADP + Palmitoyl-ACP  (cytosol)
   Genes: NZ_CP004372_1_2574531_2573767

17. 3-oxoacyl-[acyl-carrier-protein] synthase (n-C18:0), EC 2.3.1.179, 2.3.1.41
   H+ + Malonyl-acyl-carrierprotein- + Palmitoyl-ACP => CO2 + ACP + 3-Oxooctadecanoyl-[acyl-carrier protein]  (cytosol)
   Genes: NZ_CP004372_1_2315392_2316636 or NZ_CP004372_1_2337921_2339135 or NZ_CP004372_1_2865011_2863818

18. 3-oxoacyl-[acyl-carrier-protein] reductase (n-C18:0), EC 1.1.1.100
   H+ + NADPH + 3-Oxooctadecanoyl-[acyl-carrier protein] <=> NADP + R-3-Hydroxyoctadecanoyl-acyl-carrierprotein-  (cytosol)
   Genes: NZ_CP004372_1_2314027_2314761

19. 3-hydroxyacyl-[acyl-carrier-protein] dehydratase (n-C18:0), EC 4.2.1.59, 4.2.1.58, 4.2.1.60, 4.2.1.61
   R-3-Hydroxyoctadecanoyl-acyl-carrierprotein- => H2O + trans-octadec-2-enoyl-[acyl-carrier protein]  (cytosol)

20. (3R)-3-Hydroxybutanoyl-[acyl-carrier-protein] hydro-lyase, EC 2.3.1.86
   (R)-3-Hydroxyoctanoyl-[acyl-carrier protein] => H2O + (2E)-Octenoyl-[acp]  (cytosol)
   Genes: NZ_CP004372_1_564918_566282 or NZ_CP004372_1_686405_685023

21. Octanoyl-[acyl-carrier protein]:malonyl-CoA C-acyltransferase(decarboxylating, oxoacyl- and enoyl-reducing and thioester-hydrolysing), EC 2.3.1.86, 2.3.1.85
   H+ + NADPH + (2E)-Octenoyl-[acp] => NADP + Octanoyl-ACP  (cytosol)
   Genes: NZ_CP004372_1_2574531_2573767 or NZ_CP004372_1_564918_566282 or NZ_CP004372_1_686405_685023

22. Octanoyl-[acyl-carrier protein]:malonyl-[acyl-carrier-protein] C-acyltransferase (decarboxylating), EC 2.3.1.179, 2.3.1.41
   H+ + Octanoyl-ACP + Malonyl-acyl-carrierprotein- => CO2 + 3-oxodecanoyl-acp + ACP  (cytosol)
   Genes: NZ_CP004372_1_2315392_2316636 or NZ_CP004372_1_2337921_2339135 or NZ_CP004372_1_2444544_2443573 or NZ_CP004372_1_2865011_2863818 or NZ_CP004372_1_564918_566282 or NZ_CP004372_1_686405_685023

23. (3R)-3-Hydroxydecanoyl-[acyl-carrier-protein]:NADP+ oxidoreductase, EC 1.1.1.100
   H+ + NADPH + 3-oxodecanoyl-acp => NADP + (R)-3-Hydroxydecanoyl-[acyl-carrier protein]  (cytosol)
   Genes: NZ_CP004372_1_2314027_2314761 or NZ_CP004372_1_564918_566282 or NZ_CP004372_1_686405_685023

24. (3R)-3-Hydroxybutanoyl-[acyl-carrier-protein] hydro-lyase, EC 2.3.1.86
   (R)-3-Hydroxydecanoyl-[acyl-carrier protein] <=> H2O + (2E)-Decenoyl-[acp]  (cytosol)
   Genes: NZ_CP004372_1_564918_566282 or NZ_CP004372_1_686405_685023

25. fatty-acyl-ACP hydrolase, EC 3.1.2.14
   H2O + Octanoyl-ACP => H+ + ACP + octanoate  (cytosol)

26. octanoyl-CoA ligase, EC 6.2.1.3
   ATP + CoA + octanoate => PPi + H+ + AMP + Octanoyl-CoA  (cytosol)
   Genes: NZ_CP004372_1_176448_174988

27. (3R)-3-Hydroxypalmitoyl-[acyl-carrier-protein] hydro-lyase, EC 2.3.1.86
   HMA <=> H2O + (2E)-Tetradecenoyl-[acp]  (cytosol)
   Genes: NZ_CP004372_1_564918_566282 or NZ_CP004372_1_686405_685023

28. (3R)-3-Hydroxypalmitoyl-[acyl-carrier-protein]:NADP+ oxidoreductase, EC 1.1.1.100
   NADP + R-3-hydroxypalmitoyl-acyl-carrierprotein- <=> H+ + NADPH + 3-oxohexadecanoyl-acp  (cytosol)
   Genes: NZ_CP004372_1_2314027_2314761 or NZ_CP004372_1_564918_566282 or NZ_CP004372_1_686405_685023

29. (3R)-3-Hydroxyhexanoyl-[acyl-carrier-protein]:NADP+ oxidoreductase, EC 1.1.1.100
   NADP + D-3-Hydroxyhexanoyl-[acp] <=> H+ + NADPH + 3-Oxohexanoyl-[acp]  (cytosol)
   Genes: NZ_CP004372_1_2314027_2314761 or NZ_CP004372_1_564918_566282 or NZ_CP004372_1_686405_685023

30. (3R)-3-Hydroxybutanoyl-[acyl-carrier protein]:NADP+ oxidoreductase, EC 1.1.1.100
   NADP + (R)-3-Hydroxybutanoyl-[acyl-carrier protein] <=> H+ + NADPH + Acetoacetyl-ACP  (cytosol)
   Genes: NZ_CP004372_1_2314027_2314761 or NZ_CP004372_1_564918_566282 or NZ_CP004372_1_686405_685023

31. (3R)-3-Hydroxydodecanoyl-[acyl-carrier-protein]:NADP+ oxidoreductase, EC 1.1.1.100
   NADP + D-3-Hydroxydodecanoyl-[acp] <=> H+ + NADPH + 3-oxododecanoyl-acp  (cytosol)
   Genes: NZ_CP004372_1_2314027_2314761 or NZ_CP004372_1_564918_566282 or NZ_CP004372_1_686405_685023

32. (3R)-3-Hydroxytetradecanoyl-[acyl-carrier-protein]:NADP+ oxidoreductase, EC 1.1.1.100
   NADP + HMA <=> H+ + NADPH + 3-oxotetradecanoyl-acp  (cytosol)
   Genes: NZ_CP004372_1_2314027_2314761 or NZ_CP004372_1_564918_566282 or NZ_CP004372_1_686405_685023

33. Tetradecanoyl-[acyl-carrier protein]:malonyl-[acyl-carrier-protein] C-acyltransferase (decarboxylating), EC 2.3.1.179, 2.3.1.41
   H+ + Myristoyl-ACP + Malonyl-acyl-carrierprotein- => CO2 + 3-oxohexadecanoyl-acp + ACP  (cytosol)
   Genes: NZ_CP004372_1_2315392_2316636 or NZ_CP004372_1_2337921_2339135 or NZ_CP004372_1_2444544_2443573 or NZ_CP004372_1_2865011_2863818 or NZ_CP004372_1_564918_566282 or NZ_CP004372_1_686405_685023

34. butyryl-[acyl-carrier protein]:malonyl-[acyl-carrier-protein] C-acyltransferase (decarboxylating), EC 2.3.1.179, 2.3.1.41
   H+ + Butyryl-ACP + Malonyl-acyl-carrierprotein- => CO2 + 3-Oxohexanoyl-[acp] + ACP  (cytosol)
   Genes: NZ_CP004372_1_2315392_2316636 or NZ_CP004372_1_2337921_2339135 or NZ_CP004372_1_2444544_2443573 or NZ_CP004372_1_2865011_2863818 or NZ_CP004372_1_564918_566282 or NZ_CP004372_1_686405_685023

35. Decanoyl-[acyl-carrier protein]:malonyl-[acyl-carrier-protein] C-acyltransferase (decarboxylating), EC 2.3.1.179, 2.3.1.41
   H+ + Decanoyl-ACP + Malonyl-acyl-carrierprotein- => CO2 + 3-oxododecanoyl-acp + ACP  (cytosol)
   Genes: NZ_CP004372_1_2315392_2316636 or NZ_CP004372_1_2337921_2339135 or NZ_CP004372_1_2444544_2443573 or NZ_CP004372_1_2865011_2863818 or NZ_CP004372_1_564918_566282 or NZ_CP004372_1_686405_685023

36. Dodecanoyl-[acyl-carrier protein]: malonyl-CoA C-acyltransferase(decarboxylating, oxoacyl- and enoyl-reducing and thioester-hydrolysing), EC 2.3.1.86, 2.3.1.85
   H+ + NADPH + (2E)-Dodecenoyl-[acp] => NADP + Dodecanoyl-ACP  (cytosol)
   Genes: NZ_CP004372_1_2574531_2573767 or NZ_CP004372_1_564918_566282 or NZ_CP004372_1_686405_685023

37. dodecanoyl-[acyl-carrier-protein]:malonyl-[acyl-carrier-protein] C-acyltransferase (decarboxylating), EC 2.3.1.179, 2.3.1.41
   H+ + Dodecanoyl-ACP + Malonyl-acyl-carrierprotein- => CO2 + 3-oxotetradecanoyl-acp + ACP  (cytosol)
   Genes: NZ_CP004372_1_2315392_2316636 or NZ_CP004372_1_2337921_2339135 or NZ_CP004372_1_2444544_2443573 or NZ_CP004372_1_2865011_2863818 or NZ_CP004372_1_564918_566282 or NZ_CP004372_1_686405_685023

38. Dodecanoyl-[acyl-carrier-protein] hydrolase, EC 3.1.2.21
   H2O + Dodecanoyl-ACP => H+ + ACP + ddca  (cytosol)
   Genes: NZ_CP004372_1_597142_594761 or NZ_CP004372_1_613768_611693

39. acyl-coenzyme A ligase, EC 6.2.1.3
   ATP + CoA + ddca => PPi + H+ + AMP + Lauroyl-CoA  (cytosol)
   Genes: NZ_CP004372_1_176448_174988

40. Acyl-[acyl-carrier protein]:NADP+ oxidoreductase (A-specific), EC 1.3.1.10, 1.3.1.104, 1.3.1.39
   H+ + NADPH + trans-2,3-Dehydroacyl-[acyl-carrier protein] => NADP + Acyl-[acyl-carrier protein]  (cytosol)
   Genes: NZ_CP004372_1_2574531_2573767

41. (3R)-3-Hydroxypalmitoyl-[acyl-carrier protein] hydro-lyase, EC 4.2.1.59, 4.2.1.58, 4.2.1.60, 4.2.1.61
   R-3-hydroxypalmitoyl-acyl-carrierprotein- <=> H2O + 2-Hexadecenoyl-[acyl-carrier protein]  (cytosol)

42. 3-oxoacyl-[acyl-carrier-protein] synthase (n-C12:1), EC 2.3.1.179, 2.3.1.41
   H+ + Malonyl-acyl-carrierprotein- + cis-dec-3-enoyl-[acyl-carrier protein] => CO2 + ACP + 3-oxo-cis-dodec-5-enoyl-[acyl-carrier protein]  (cytosol)
   Genes: NZ_CP004372_1_2315392_2316636 or NZ_CP004372_1_2337921_2339135 or NZ_CP004372_1_2865011_2863818

43. 3-oxoacyl-[acyl-carrier-protein] reductase (n-C12:1), EC 1.1.1.100
   H+ + NADPH + 3-oxo-cis-dodec-5-enoyl-[acyl-carrier protein] <=> NADP + (R)-3-hydroxy-cis-dodec-5-enoyl-[acyl-carrier protein]  (cytosol)
   Genes: NZ_CP004372_1_2314027_2314761

44. 3-hydroxyacyl-[acyl-carrier-protein] dehydratase (n-C12:1), EC 4.2.1.59, 4.2.1.58, 4.2.1.60, 4.2.1.61
   (R)-3-hydroxy-cis-dodec-5-enoyl-[acyl-carrier protein] => H2O + trans-3-cis-5-dodecenoyl-[acyl-carrier protein]  (cytosol)

45. 3-oxoacyl-[acyl-carrier-protein] synthase (n-C14:1), EC 2.3.1.179, 2.3.1.41
   H+ + Malonyl-acyl-carrierprotein- + cis-dodec-5-enoyl-[acyl-carrier protein] => CO2 + ACP + 3-oxo-cis-myristol-7-eoyl-[acyl-carrier protein]  (cytosol)
   Genes: NZ_CP004372_1_2315392_2316636 or NZ_CP004372_1_2337921_2339135 or NZ_CP004372_1_2865011_2863818

46. 3-oxoacyl-[acyl-carrier-protein] reductase (n-C14:1), EC 1.1.1.100
   H+ + NADPH + 3-oxo-cis-myristol-7-eoyl-[acyl-carrier protein] <=> NADP + (R)-3-hydroxy-cis-myristol-7-eoyl-[acyl-carrier protein]  (cytosol)
   Genes: NZ_CP004372_1_2314027_2314761

47. 3-hydroxyacyl-[acyl-carrier-protein] dehydratase (n-C14:1), EC 4.2.1.59, 4.2.1.58, 4.2.1.60, 4.2.1.61
   (R)-3-hydroxy-cis-myristol-7-eoyl-[acyl-carrier protein] => H2O + trans-3-cis-7-myristoleoyl-[acyl-carrier protein]  (cytosol)

48. 3-oxoacyl-[acyl-carrier-protein] synthase (n-C16:1), EC 2.3.1.179, 2.3.1.41
   H+ + Malonyl-acyl-carrierprotein- + Tetradecenoyl-ACP => CO2 + ACP + 3-oxo-cis-palm-9-eoyl-[acyl-carrier protein]  (cytosol)
   Genes: NZ_CP004372_1_2315392_2316636 or NZ_CP004372_1_2337921_2339135 or NZ_CP004372_1_2865011_2863818

49. 3-oxoacyl-[acyl-carrier-protein] reductase (n-C16:1), EC 1.1.1.100
   H+ + NADPH + 3-oxo-cis-palm-9-eoyl-[acyl-carrier protein] <=> NADP + (R)-3-hydroxy-cis-palm-9-eoyl-[acyl-carrier protein]  (cytosol)
   Genes: NZ_CP004372_1_2314027_2314761

50. 3-hydroxyacyl-[acyl-carrier-protein] dehydratase (n-C16:1), EC 4.2.1.59, 4.2.1.58, 4.2.1.60, 4.2.1.61
   (R)-3-hydroxy-cis-palm-9-eoyl-[acyl-carrier protein] => H2O + trans-3-cis-9-palmitoleoyl-[acyl-carrier protein]  (cytosol)

51. 3-oxoacyl-[acyl-carrier-protein] synthase (n-C18:1), EC 2.3.1.179, 2.3.1.41
   H+ + Malonyl-acyl-carrierprotein- + Hexadecenoyl-ACP => CO2 + ACP + 3-oxo-cis-vacc-11-enoyl-[acyl-carrier protein]  (cytosol)
   Genes: NZ_CP004372_1_2315392_2316636 or NZ_CP004372_1_2337921_2339135 or NZ_CP004372_1_2865011_2863818

52. 3-oxoacyl-[acyl-carrier-protein] reductase (n-C18:1), EC 1.1.1.100
   H+ + NADPH + 3-oxo-cis-vacc-11-enoyl-[acyl-carrier protein] <=> NADP + (R)-3-hydroxy-cis-vacc-11-enoyl-[acyl-carrier protein]  (cytosol)
   Genes: NZ_CP004372_1_2314027_2314761

53. 3-hydroxyacyl-[acyl-carrier-protein] dehydratase (n-C18:1), EC 4.2.1.59, 4.2.1.58, 4.2.1.60, 4.2.1.61
   (R)-3-hydroxy-cis-vacc-11-enoyl-[acyl-carrier protein] => H2O + trans-3-cis-11-vacceoyl-[acyl-carrier protein]  (cytosol)

54. fatty-acyl-ACP hydrolase, EC 3.1.2.14
   H2O + Decanoyl-ACP => H+ + ACP + Decanoate  (cytosol)

55. fatty-acid--CoA ligase (decanoate), peroxisomal, EC 6.2.1.3
   ATP + CoA + Decanoate => PPi + H+ + AMP + Decanoyl-CoA  (cytosol)
   Genes: NZ_CP004372_1_176448_174988

56. fatty-acyl-ACP hydrolase, EC 3.1.2.14
   H2O + Myristoyl-ACP => H+ + ACP + Myristic acid  (cytosol)

57. acyl-coenzyme A ligase, EC 6.2.1.3
   ATP + CoA + Myristic acid => PPi + H+ + AMP + Myristoyl-CoA  (cytosol)
   Genes: NZ_CP004372_1_176448_174988

58. fatty-acid-CoA ligase (decanoate transport via vectoral Co-A coupling), EC 6.2.1.3
   ATP [cytosol] + CoA [cytosol] + H+ [extracellular space] + Decanoate [extracellular space] => PPi [cytosol] + 2 H+ [cytosol] + AMP [cytosol] + Decanoyl-CoA [cytosol]
   Genes: NZ_CP004372_1_176448_174988

59. fatty-acid-CoA ligase (dodecanoate transport via vectoral Co-A coupling), EC 6.2.1.3
   ATP [cytosol] + CoA [cytosol] + H+ [extracellular space] + ddca [extracellular space] => PPi [cytosol] + 2 H+ [cytosol] + AMP [cytosol] + Lauroyl-CoA [cytosol]
   Genes: NZ_CP004372_1_176448_174988

60. fatty-acid-CoA ligase (tetradecanoate transport via vectoral Co-A coupling), EC 6.2.1.3
   ATP [cytosol] + CoA [cytosol] + H+ [extracellular space] + Myristic acid [extracellular space] => PPi [cytosol] + 2 H+ [cytosol] + AMP [cytosol] + Myristoyl-CoA [cytosol]
   Genes: NZ_CP004372_1_176448_174988

61. fatty-acid-CoA ligase (tetradecenoate transport via vectoral Co-A coupling), EC 6.2.1.3
   ATP [cytosol] + CoA [cytosol] + H+ [extracellular space] + tetradecenoate [extracellular space] => PPi [cytosol] + H+ [cytosol] + AMP [cytosol] + Tetradecenoyl-CoA [cytosol]
   Genes: NZ_CP004372_1_176448_174988

62. fatty-acid-CoA ligase (hexadecanoate transport via vectoral Co-A coupling), EC 6.2.1.3
   ATP [cytosol] + CoA [cytosol] + H+ [extracellular space] + Palmitate [extracellular space] => PPi [cytosol] + 2 H+ [cytosol] + AMP [cytosol] + Palmitoyl-CoA [cytosol]
   Genes: NZ_CP004372_1_176448_174988

63. fatty-acid-CoA ligase (hexadecenoate transport via vectoral Co-A coupling), EC 6.2.1.3
   ATP [cytosol] + CoA [cytosol] + H+ [extracellular space] + hexadecenoate [extracellular space] => PPi [cytosol] + H+ [cytosol] + AMP [cytosol] + Hexadecenoyl-CoA [cytosol]
   Genes: NZ_CP004372_1_176448_174988

64. fatty-acid-CoA ligase (octadecanoate transport via vectoral Co-A coupling), EC 6.2.1.3
   ATP [cytosol] + CoA [cytosol] + H+ [extracellular space] + ocdca [extracellular space] => PPi [cytosol] + 2 H+ [cytosol] + AMP [cytosol] + strcoa [cytosol]
   Genes: NZ_CP004372_1_176448_174988

65. fatty-acid-CoA ligase (octadecenoate transport via vectoral Co-A coupling), EC 6.2.1.3
   ATP [cytosol] + CoA [cytosol] + H+ [extracellular space] + octadecenoate [extracellular space] => PPi [cytosol] + H+ [cytosol] + AMP [cytosol] + Octadecenoyl-CoA [cytosol]
   Genes: NZ_CP004372_1_176448_174988

66. fatty-acid-CoA ligase (hexanoate transport via vectoral Co-A coupling), EC 6.2.1.3
   ATP [cytosol] + CoA [cytosol] + H+ [extracellular space] + Hexanoate [extracellular space] => PPi [cytosol] + 2 H+ [cytosol] + AMP [cytosol] + Hexanoyl-CoA [cytosol]
   Genes: NZ_CP004372_1_176448_174988

67. fatty-acid-CoA ligase (octanoate transport via vectoral Co-A coupling), EC 6.2.1.3
   ATP [cytosol] + CoA [cytosol] + H+ [extracellular space] + octanoate [extracellular space] => PPi [cytosol] + 2 H+ [cytosol] + AMP [cytosol] + Octanoyl-CoA [cytosol]
   Genes: NZ_CP004372_1_176448_174988

68. fatty-acid--CoA ligase (octadecynoate), EC 6.2.1.3
   ATP + CoA + octadecynoate => PPi + AMP + Octadecynoyl-CoA  (cytosol)
   Genes: NZ_CP004372_1_176448_174988

69. fatty-acyl-ACP hydrolase, EC 3.1.2.14
   H2O + Octadecanoyl-ACP => H+ + ACP + ocdca  (cytosol)

70. acyl-coenzyme A ligase, EC 6.2.1.3
   ATP + CoA + ocdca => PPi + H+ + AMP + strcoa  (cytosol)
   Genes: NZ_CP004372_1_176448_174988

71. fatty-acid--CoA ligase (Iso-C16:1), EC 6.2.1.3
   ATP + CoA + Fatty acid (Iso-C16:1) <=> PPi + H+ + AMP + Iso-C16:1 CoA  (cytosol)
   Genes: NZ_CP004372_1_176448_174988

72. fatty-acid--CoA ligase (anteiso-C17:1), EC 6.2.1.3
   ATP + CoA + Fatty acid (Anteiso-C17:1) <=> PPi + H+ + AMP + Anteiso-C17:1 CoA  (cytosol)
   Genes: NZ_CP004372_1_176448_174988

73. fatty-acid--CoA ligase (Iso-C17:1), EC 6.2.1.3
   ATP + CoA + Fatty acid (Iso-C17:1) <=> PPi + H+ + AMP + Iso-C17:1 CoA  (cytosol)
   Genes: NZ_CP004372_1_176448_174988

74. fatty-acid--CoA ligase (Iso-C14:0), EC 6.2.1.3
   ATP + CoA + fa1 => PPi + AMP + Iso-C14:0 CoA  (cytosol)
   Genes: NZ_CP004372_1_176448_174988

75. fatty-acid--CoA ligase (anteiso-C15:0), EC 6.2.1.3
   ATP + CoA + fa4 => PPi + AMP + Anteiso-C15:0 CoA  (cytosol)
   Genes: NZ_CP004372_1_176448_174988

76. fatty-acid--CoA ligase (Iso-C15:0), EC 6.2.1.3
   ATP + CoA + fa3 => PPi + AMP + Iso-C15:0 CoA  (cytosol)
   Genes: NZ_CP004372_1_176448_174988

77. fatty-acid--CoA ligase (Iso-C16:0), EC 6.2.1.3
   ATP + CoA + fa6 => PPi + AMP + Iso-C16:0 CoA  (cytosol)
   Genes: NZ_CP004372_1_176448_174988

78. fatty-acid--CoA ligase (Iso-C17:0), EC 6.2.1.3
   ATP + CoA + fa11 => PPi + AMP + Iso-C17:0 CoA  (cytosol)
   Genes: NZ_CP004372_1_176448_174988

79. acyl coa transferase (c18:1(c9)), EC 6.2.1.3
   ATP + CoA + Oleate => PPi + H+ + AMP + cis-octadec-9-enoyl-coa  (cytosol)
   Genes: NZ_CP004372_1_176448_174988

80. b-ketoacyl synthetase (Iso-C14:0), EC 2.3.1.179, 2.3.1.41
   12 H+ + 8 NADPH + 4 Malonyl-acyl-carrierprotein- + Iso-C6:0 ACP => 4 H2O + 4 CO2 + 8 NADP + 4 ACP + Iso-C14:0 ACP  (cytosol)
   Genes: NZ_CP004372_1_2315392_2316636 or NZ_CP004372_1_2337921_2339135 or NZ_CP004372_1_2865011_2863818

81. b-ketoacyl synthetase (Iso-C15:0), EC 2.3.1.179, 2.3.1.41
   12 H+ + 8 NADPH + 4 Malonyl-acyl-carrierprotein- + Iso-C7:0 ACP => 4 H2O + 4 CO2 + 8 NADP + 4 ACP + iso-C15:0 ACP  (cytosol)
   Genes: NZ_CP004372_1_2315392_2316636 or NZ_CP004372_1_2337921_2339135 or NZ_CP004372_1_2865011_2863818

82. b-ketoacyl synthetase (C15:0), EC 2.3.1.179, 2.3.1.41
   15 H+ + 10 NADPH + 5 Malonyl-acyl-carrierprotein- + Fatty Acid (n-C5:0 ACP) => 5 H2O + 5 CO2 + 10 NADP + 5 ACP + pentadecanoyl-ACP (n-C15:0ACP)  (cytosol)
   Genes: NZ_CP004372_1_2315392_2316636 or NZ_CP004372_1_2337921_2339135 or NZ_CP004372_1_2865011_2863818

83. b-ketoacyl synthetase (Iso-C16:0), EC 2.3.1.179, 2.3.1.41
   15 H+ + 10 NADPH + 5 Malonyl-acyl-carrierprotein- + Iso-C6:0 ACP => 5 H2O + 5 CO2 + 10 NADP + 5 ACP + Iso-C16:0 ACP  (cytosol)
   Genes: NZ_CP004372_1_2315392_2316636 or NZ_CP004372_1_2337921_2339135 or NZ_CP004372_1_2865011_2863818

84. b-ketoacyl synthetase (C17:0), EC 2.3.1.179, 2.3.1.41
   18 H+ + 12 NADPH + 6 Malonyl-acyl-carrierprotein- + Fatty Acid (n-C5:0 ACP) => 6 H2O + 6 CO2 + 12 NADP + 6 ACP + heptadecanoyl-ACP (n-C17:0ACP)  (cytosol)
   Genes: NZ_CP004372_1_2315392_2316636 or NZ_CP004372_1_2337921_2339135 or NZ_CP004372_1_2865011_2863818

85. MALONYL-ACPDECARBOX-RXN, EC 2.3.1.179, 2.3.1.41
   H+ + Malonyl-acyl-carrierprotein- => CO2 + Acetyl-ACP  (cytosol)
   Genes: NZ_CP004372_1_2315392_2316636 or NZ_CP004372_1_2337921_2339135 or NZ_CP004372_1_2865011_2863818

86. Acyl-[acyl-carrier-protein]:malonyl-[acyl-carrier-protein] C-acyltransferase (decarboxylating), EC 2.3.1.179, 2.3.1.41
   H+ + Malonyl-acyl-carrierprotein- + Acetyl-ACP => CO2 + Acetoacetyl-ACP + ACP  (cytosol)
   Genes: NZ_CP004372_1_2315392_2316636 or NZ_CP004372_1_2337921_2339135 or NZ_CP004372_1_2444544_2443573 or NZ_CP004372_1_2865011_2863818 or NZ_CP004372_1_564918_566282 or NZ_CP004372_1_686405_685023

87. RXN-9548, EC 3.1.2.14
   H2O + Stearoyl-[acyl-carrier protein] => H+ + ACP + ocdca  (cytosol)